fatty acid beta-oxidation (peroxisome, yeast) in Serinicoccus marinus
Subsystem of Serinicoccus-marinus (paromita98/RECONSTRUCTION-OF-GENOME-SCALE-METABOLIC-MODEL), a genome-scale metabolic model of Serinicoccus marinus. It holds 24 reactions and 5 genes.

- CoA + 3-Oxoadipyl-CoA → Acetyl-CoA + Succinyl-CoA in the cytosol. Succinyl-CoA:acetyl-CoA C-acyltransferase (EC 2.3.1.9, 2.3.1.16), encoded by NZ_CP043808_1_2551709_2550459 or NZ_CP043808_1_568861_567644.
- Acetyl-CoA + Propionyl-CoA ⇌ CoA + 2-Methylacetoacetyl-CoA in the cytosol. acetyl-CoA:propanoyl-CoA 2-C-acetyltransferase (EC 2.3.1.9, 2.3.1.16), encoded by NZ_CP043808_1_2551709_2550459 or NZ_CP043808_1_568861_567644.
- Acetyl-CoA + Butyryl-CoA ⇌ CoA + 3-Oxohexanoyl-CoA in the cytosol. butanoyl-CoA:acetyl-CoA C-butanoyltransferase (EC 2.3.1.9, 2.3.1.16), encoded by NZ_CP043808_1_2551709_2550459 or NZ_CP043808_1_568861_567644.
- Acetyl-CoA + Octanoyl-CoA ⇌ CoA + 3-Oxodecanoyl-CoA in the cytosol. Octanoyl-CoA:acetyl-CoA C-acyltransferase (EC 2.3.1.9, 2.3.1.16), encoded by NZ_CP043808_1_2551709_2550459 or NZ_CP043808_1_568861_567644.
- Acetyl-CoA + Myristoyl-CoA ⇌ CoA + 3-Oxopalmitoyl-CoA in the cytosol. myristoyl-CoA:acetylCoA C-myristoyltransferase (EC 2.3.1.9, 2.3.1.16), encoded by NZ_CP043808_1_2551709_2550459 or NZ_CP043808_1_568861_567644.
- Acetyl-CoA + Decanoyl-CoA ⇌ CoA + 3-Oxododecanoyl-CoA in the cytosol. Decanoyl-CoA:acetyl-CoA C-acyltransferase (EC 2.3.1.9, 2.3.1.16), encoded by NZ_CP043808_1_2551709_2550459 or NZ_CP043808_1_568861_567644.
- Acetyl-CoA + Hexanoyl-CoA ⇌ CoA + 3-Oxooctanoyl-CoA in the cytosol. Hexanoyl-CoA:acetyl-CoA C-acyltransferase (EC 2.3.1.9, 2.3.1.16), encoded by NZ_CP043808_1_2551709_2550459 or NZ_CP043808_1_568861_567644.
- CoA + Benzoyl acetyl-CoA ⇌ H+ + Acetyl-CoA + Benzoyl-CoA in the cytosol. rxn03796 (EC 2.3.1.9, 2.3.1.16), encoded by NZ_CP043808_1_2551709_2550459 or NZ_CP043808_1_568861_567644.
- Acetyl-CoA + Acyl-CoA ⇌ CoA + 3-Oxoacyl-CoA in the cytosol. Acyl-CoA:acetyl-CoA C-acyltransferase (EC 2.3.1.9, 2.3.1.16), encoded by NZ_CP043808_1_2551709_2550459 or NZ_CP043808_1_568861_567644.
- Acetyl-CoA + Lauroyl-CoA ⇌ CoA + 3-Oxotetradecanoyl-CoA in the cytosol. Lauroyl-CoA:acetyl-CoA C-acyltransferase (EC 2.3.1.9, 2.3.1.16), encoded by NZ_CP043808_1_2551709_2550459 or NZ_CP043808_1_568861_567644.
- Acetyl-CoA + OPC6-CoA ⇌ CoA + 3-Oxo-OPC8-CoA in the cytosol. rxn07681 (EC 2.3.1.9, 2.3.1.16), encoded by NZ_CP043808_1_2551709_2550459 or NZ_CP043808_1_568861_567644.
- Acetyl-CoA + OPC4-CoA ⇌ CoA + 3-Oxo-OPC6-CoA in the cytosol. rxn07685 (EC 2.3.1.9, 2.3.1.16), encoded by NZ_CP043808_1_2551709_2550459 or NZ_CP043808_1_568861_567644.
- Acetyl-CoA + (+)-7-Isojasmonic acid CoA ⇌ CoA + 3-Oxo-OPC4-CoA in the cytosol. rxn07689 (EC 2.3.1.9, 2.3.1.16), encoded by NZ_CP043808_1_2551709_2550459 or NZ_CP043808_1_568861_567644.
- Acetyl-CoA + (4Z,7Z,10Z,13Z,16Z,19Z)-Docosahexaenoyl-CoA ⇌ CoA + (6Z,9Z,12Z,15Z,18Z,21Z)-3-Oxotetracosahexa-6,9,12,15,18,21-enoyl-CoA in the cytosol. rxn07727 (EC 2.3.1.9, 2.3.1.16), encoded by NZ_CP043808_1_2551709_2550459 or NZ_CP043808_1_568861_567644.
- Acetyl-CoA + (4Z,7Z,10Z,13Z,16Z)-Docosapentaenoyl-CoA ⇌ CoA + (6Z,9Z,12Z,15Z,18Z)-3-Oxotetracosapenta-6,9,12,15,18-enoyl-CoA in the cytosol. rxn07743 (EC 2.3.1.9, 2.3.1.16), encoded by NZ_CP043808_1_2551709_2550459 or NZ_CP043808_1_568861_567644.
- CoA + 7-Methyl-3-oxo-6-octenoyl-CoA ⇌ Acetyl-CoA + 5-Methylhex-4-enoyl-CoA in the cytosol. 7-methyl-3-oxo-6-octenoyl-CoA:acetyl-CoA C-acyltransferase (EC 2.3.1.9, 2.3.1.16), encoded by NZ_CP043808_1_2551709_2550459 or NZ_CP043808_1_568861_567644.
- CoA + 5-Methyl-3-oxo-4-hexenoyl-CoA ⇌ H+ + Acetyl-CoA + Dimethylacryloyl-CoA in the cytosol. 3-methylcrotonyl-CoA:acetyl-CoA C-acyltransferase (EC 2.3.1.9, 2.3.1.16), encoded by NZ_CP043808_1_2551709_2550459 or NZ_CP043808_1_568861_567644.
- CoA + 3alpha,7alpha-Dihydroxy-5beta-24-oxocholestanoyl-CoA → Propionyl-CoA + Chenodeoxyglycocholoyl-CoA in the cytosol. acetyl-CoA C-acyltransferase, putative / 3-ketoacyl-CoA thiolase, putative (EC 2.3.1.9, 2.3.1.16), encoded by NZ_CP043808_1_2551709_2550459 or NZ_CP043808_1_568861_567644.
- CoA + 3-Oxostearoyl-CoA → H+ + Acetyl-CoA + Palmitoyl-CoA in the cytosol. 3-ketoacyl-CoA thiolase (EC 2.3.1.9, 2.3.1.16), encoded by NZ_CP043808_1_2551709_2550459 or NZ_CP043808_1_568861_567644.
- O2 + Palmitoyl-CoA → H2O2 + (2E)-Hexadecenoyl-CoA in the cytosol. acyl-CoA oxidase (hexadecanoyl-CoA), peroxisomal (EC 1.3.3.6), encoded by NZ_CP043808_1_1190269_1189148 or NZ_CP043808_1_2552489_2554324 or NZ_CP043808_1_3218600_3217449.
- H+ + O2 + strcoa → H2O2 + (2E)-Octadecenoyl-CoA in the cytosol. acyl-CoA oxidase (octadecanoyl-CoA), peroxisomal (EC 1.3.3.6), encoded by NZ_CP043808_1_1190269_1189148 or NZ_CP043808_1_2552489_2554324 or NZ_CP043808_1_3218600_3217449.
- O2 + Myristoyl-CoA → H2O2 + (2E)-Tetradecenoyl-CoA in the cytosol. acyl-CoA oxidase (EC 1.3.3.6), encoded by NZ_CP043808_1_1190269_1189148 or NZ_CP043808_1_2552489_2554324 or NZ_CP043808_1_3218600_3217449.
- O2 + Lauroyl-CoA → H2O2 + (2E)-Dodecenoyl-CoA in the cytosol. acyl-CoA oxidase (dodecanoyl-CoA), peroxisomal (EC 1.3.3.6), encoded by NZ_CP043808_1_1190269_1189148 or NZ_CP043808_1_2552489_2554324 or NZ_CP043808_1_3218600_3217449.
- O2 + Decanoyl-CoA → H2O2 + (2E)-Decenoyl-CoA in the cytosol. acyl-CoA oxidase (decanoyl-CoA), peroxisomal (EC 1.3.3.6), encoded by NZ_CP043808_1_1190269_1189148 or NZ_CP043808_1_2552489_2554324 or NZ_CP043808_1_3218600_3217449.